SRR9222239.asm1 (Gibbons-Lab/2021_microbiome_course_data): Nucleotide Metabolism
Organism: an organism or community that the file does not name
39 reactions and 16 genes.
The model file names no subsystems; reactions are grouped by the subsystem or pathway that their identifiers have in BiGG, VMH, KEGG or MetaCyc, so a group may be only a fragment of its pathway.

reaction | equation | compartment | EC | gene rule | PMID
ADK2: Adenylate kinase (Inorganic triphosphate) | AMP + Inorganic triphosphate <=> ADP + Diphosphate | cytosol | 2.7.4.3 | k141_8_8 | -
ADK2_1: Adenylate kinase (Inorganic triphosphate) | AMP + Inorganic triphosphate <=> ADP + Diphosphate | cytosol | - | k141_8_8 | -
AIRC4: NCAIR synthetase and NCAIR mutase | 5-amino-1-(5-phospho-D-ribosyl)imidazole + ATP + Bicarbonate => 5-amino-1-(5-phospho-D-ribosyl)imidazole-4-carboxylate + ADP + H+ + Phosphate | cytosol | - | k141_142_19 and k141_142_20 | -
ASPCT_2: Aspartate carbamoyltransferase | L-Aspartate + Carbamoyl phosphate => N-Carbamoyl-L-aspartate + H+ + Phosphate | cytosol | - | k141_124_8 | -
CDDTPP: DTTP cytidine 5'-phosphotransferase | Cytidine + DTTP <=> CMP + DTDP + H+ | cytosol | - | k141_144_51 | -
NADKd: NAD kinase dTTP | DTTP + Nicotinamide adenine dinucleotide <=> DTDP + Nicotinamide adenine dinucleotide phosphate + H+ | cytosol | - | k141_15_51 | -
CMPDAi: CMP deaminase | CMP + H2O + H+ => Ammonium + UMP | cytosol | 3.5.4.12 | k141_19_30 | -
CTPS1: CTP synthase  NH3 | ATP + Ammonium + UTP => ADP + CTP + 2 H+ + Phosphate | cytosol | 6.3.4.2 | k141_133_4 | -
CYTDK1_1: Cytidine kinase (ATP) | ATP + Cytidine => ADP + CMP + H+ | cytosol | - | k141_144_51 | -
CYTDK2_1: Cytidine kinase (GTP) | Cytidine + GTP => CMP + GDP + H+ | cytosol | - | k141_144_51 | -
CYTK11_1: Cytidylate kinase (dCMP,dGTP) | Cytidine + DGTP <=> CMP + DGDP + H+ | cytosol | - | k141_144_51 | -
DACTPP: DATP cytidine 5'-phosphotransferase | Cytidine + DATP => CMP + DADP + H+ | cytosol | - | k141_144_51 | -
DAUPP: DATP uridine 5'-phosphotransferase | DATP + Uridine => DADP + UMP + H+ | cytosol | - | k141_144_51 | -
DCPP: DCTP cytidine 5'-phosphotransferase | Cytidine + DCTP => CMP + DCDP + H+ | cytosol | - | k141_144_51 | -
DGUPP: DGTP uridine 5'-phosphotransferase | DGTP + Uridine => DGDP + UMP + H+ | cytosol | - | k141_144_51 | -
DHORD6: Dihydoorotic acid dehydrogenase NAD | (S)-Dihydroorotate + Nicotinamide adenine dinucleotide => H+ + Nicotinamide adenine dinucleotide - reduced + Orotate | cytosol | - | k141_73_10 and k141_73_11 | -
DTUPP: DTTP uridine 5'-phosphotransferase | DTTP + Uridine => DTDP + UMP + H+ | cytosol | - | k141_144_51 | -
DUCYTP: DUTP cytidine 5'-phosphotransferase | Cytidine + DUTP => CMP + DUDP + H+ | cytosol | - | k141_144_51 | -
DUUPP: DUTP uridine 5'-phosphotransferase | DUTP + Uridine => DUDP + UMP + H+ | cytosol | - | k141_144_51 | -
GLUTRS_3: Glutamyl-tRNA synthetase | ATP + L-Glutamate + TRNA (Glu) => AMP + L-Glutamyl-tRNA(Glu) + Diphosphate | cytosol | - | k141_61_52 | -
MCSNAH: 5-Methylcytosine aminohydrolase | 5-Methylcytosine + H2O + H+ => Ammonium + Thymine | cytosol | 3.5.4.1 | k141_61_27 | -
NTD1_1: 5'-nucleotidase (dUMP) | DUMP + H2O => Deoxyuridine + Phosphate | cytosol | - | k141_73_4 | -
DURIPP_1: Deoxyuridine phosphorylase | Deoxyuridine + Phosphate <=> 2-Deoxy-D-ribose 1-phosphate + Uracil | cytosol | - | k141_58_8 or k141_78_14 | -
PUNP2_1: Purine-nucleoside phosphorylase (Deoxyadenosine) | Deoxyadenosine + Phosphate <=> 2-Deoxy-D-ribose 1-phosphate + Adenine | cytosol | - | k141_58_8 | -
PUNP4_1: Purine-nucleoside phosphorylase (Deoxyguanosine) | Deoxyguanosine + Phosphate <=> 2-Deoxy-D-ribose 1-phosphate + Guanine | cytosol | - | k141_58_8 | -
PUNP6_1: Purine-nucleoside phosphorylase (Deoxyinosine) | Deoxyinosine + Phosphate <=> 2-Deoxy-D-ribose 1-phosphate + Hypoxanthine | cytosol | - | k141_58_8 | -
PUNP5_1: Purine-nucleoside phosphorylase (Inosine) | Inosine + Phosphate <=> Hypoxanthine + Alpha-D-Ribose 1-phosphate | cytosol | - | k141_58_8 | -
PUNP1_1: Purine-nucleoside phosphorylase (Adenosine) | Adenosine + Phosphate <=> Adenine + Alpha-D-Ribose 1-phosphate | cytosol | - | k141_58_8 | -
PUNP7_1: Purine-nucleoside phosphorylase (Xanthosine) | Phosphate + Xanthosine <=> Alpha-D-Ribose 1-phosphate + Xanthine | cytosol | - | k141_58_8 | -
PYNP1_1: Pyrimidine-nucleoside phosphorylase (cytosine) | Cytidine + Phosphate <=> Cytosine + Alpha-D-Ribose 1-phosphate | cytosol | - | k141_78_14 | -
PUNP3_1: Purine-nucleoside phosphorylase (Guanosine) | Guanosine + Phosphate => Guanine + Alpha-D-Ribose 1-phosphate | cytosol | - | k141_58_8 | -
PYNP2r_1: Pyrimidine-nucleoside phosphorylase (uracil) | Phosphate + Uridine => Alpha-D-Ribose 1-phosphate + Uracil | cytosol | - | k141_78_14 | -
UCPP: UTP cytidine 5'-phosphotransferase | Cytidine + UTP => CMP + UDP + H+ | cytosol | - | k141_144_51 | -
UDCTPP: DCTP uridine 5'-phosphotransferase | DCTP + Uridine => DCDP + UMP + H+ | cytosol | - | k141_144_51 | -
UDUPP: UTP uridine 5'-phosphotransferase | Uridine + UTP => UDP + UMP + H+ | cytosol | - | k141_144_51 | -
URIK1_1: Uridine kinase (ATP:Uridine) | ATP + Uridine => ADP + UMP + H+ | cytosol | - | k141_144_51 | -
URIK2_1: Uridine kinase (GTP:Uridine) | GTP + Uridine => GDP + UMP + H+ | cytosol | - | k141_144_51 | -
URIK3_1: Uridine kinase (ITP:Uridine) | ITP + Uridine => IDP + UMP + H+ | cytosol | - | k141_144_51 | -
UUPP: ITP cytidine 5'-phosphotransferase | Cytidine + ITP => CMP + IDP + H+ | cytosol | - | k141_74_27 | -